A KEGG organism pathway
Organism: Methanosarcina mazei Go1 (Prokaryotes > Archaea > Methanobacteriota > Methanosarcina)
Projected from a reference pathway through KEGG orthologs, so not all of it need apply to this organism.

[Interactions and regulation (reference wiring, genes placed by orthology)]
Orthophosphate is linked to the complex of pstB + pstA + pstC + pstS/MM_2005 [pstS] (relation type not given).
Tungstate is linked to the complex of MM_1563 [tupC] + MM_1562 [tupB] + MM_1561 [tupA] (relation type not given).
L-Glutamine is linked to the complex of glnQ + glnP + MM_1939 [glnH] (relation type not given).
Lipopolysaccharide is linked to the complex of MM_2214 [wzt]/MM_0656 [wzt] + MM_0657 [wzm]/MM_2215 [wzm] (relation type not given).
Alkanesulfonate is linked to the complex of MM_1360 [ssuB] + MM_1361 [ssuC] + MM_1362 [ssuA] (relation type not given).
Molybdate is linked to the complex of MM_1578 [modC]/MM_0728 [modC] + modB/MM_1579 [modB] + MM_1580 [modA]/MM_0726 [modA] (relation type not given).
Lipoprotein is linked to the complex of MM_2833 [lolD] + MM_0091 [lolC_E_F]/MM_2850 [lolC_E_F] (relation type not given).
Heme is linked to MM_2396 [ccmC] (relation type not given).
Betaine/Choline/L-Proline is linked to the complex of otaA + otaB + otaC (relation type not given).
Betaine/Choline/L-Proline is linked to the complex of MM_0297 [opuA] + MM_0296 [opuBD]/MM_0295 [opuBD] + MM_0298 [opuC] (relation type not given).
Zinc cation is linked to the complex of MM_1334 [znuC] + MM_1335 [znuB] + MM_1333 [znuA] (relation type not given).
Cobalt ion is linked to the complex of cbiQ + MM_0893 [cbiM]/MM_0465 [cbiM] + cbiO + cbiN/MM_0894 [cbiN] (relation type not given).
Nickel is linked to the complex of cbiQ + MM_0893 [cbiM]/MM_0465 [cbiM] + cbiO (relation type not given).
Biotin is linked to MM_1036 [bioY] (relation type not given).
Biotin is linked to the complex of cbiQ/MM_3017 [ecfT] + cbiO + MM_1036 [bioY] (relation type not given).

[Genes]
MM_1561: ABC transporter tungsten-binding protein [K05772]
MM_1562: tungsten transporter, permease protein [K05773]
MM_1563: tungsten transporter, ATP binding protein [K06857; EC 7.3.2.6]
MM_1362: putative aliphatic sulfonate binding protein precursor [K15553]
MM_1361: ABC transporter, permease protein [K15554]
MM_1360: ABC transporter, ATP-binding protein [K15555; EC 7.6.2.14]
MM_1580: Molybdate-binding protein [K02020]
MM_0726: Molybdate-binding protein [K02020]
MM_1579: Molybdate ABC transporter, permease protein [K02018]
modB (MM_0727): Molybdenum transporter, permease protein [K02018]
MM_1578: Molybdate ABC transporter, ATP-binding protein [K02017; EC 7.3.2.5]
MM_0728: Molybdenum transporter, ATP-binding protein [K02017; EC 7.3.2.5]
otaC (MM_0042): Glycine betaine transporter, substrate-binding protein [K02002]
otaB (MM_0041): Glycine betaine transporter, permease protein [K02001]
otaA (MM_0040): Glycine betaine transporter, ATP-binding protein [K02000; EC 7.6.2.9]
MM_0298: Glycine betaine-binding protein [K05845]
MM_0296: Glycine betaine transport system, permease protein [K05846]
MM_0295: Glycine betaine transport system, permease protein [K05846]
MM_0297: Glycine betaine transporter, ATP-binding protein [K05847; EC 7.6.2.9]
MM_2005: Phosphate-binding protein [K02040]
pstS (MM_0578): Phosphate-binding protein [K02040]
pstC (MM_2006): Phosphate transporter, permease protein [K02037]
pstA (MM_2007): Phosphate transporter, permease protein [K02038]
pstA (MM_2008): Phosphate transporter, permease protein [K02038]
pstB (MM_2009): Phosphate transporter, ATP-binding protein [K02036; EC 7.3.2.1]
pstB (MM_0577): Phosphate transport ATP-binding protein [K02036; EC 7.3.2.1]
MM_1939: Glutamine-binding protein [K10036]
glnP (MM_1940): Glutamine transporter, permease protein [K10037]
glnQ (MM_1941): Glutamine transporter, ATP-binding protein [K10038; EC 7.4.2.1]
MM_1333: Zinc ABC transporter, zinc-binding protein [K09815]
MM_1335: Zinc ABC transporter, permease protein [K09816]
MM_1334: Zinc ABC transporter, ATP-binding protein [K09817; EC 7.2.2.20]
cbiN (MM_0464): Cobalt transport protein [K02009]
MM_0894: CbiM protein [K02009]
MM_0893: CbiM protein [K02007]
MM_0465: CbiM protein [K02007]
cbiQ (MM_0888): Cobalt transport protein [K02008]
cbiQ (MM_0463): Cobalt transport protein [K02008]
cbiO (MM_0887): Cobalt transporter, ATP-binding protein [K02006]
cbiO (MM_0462): Cobalt transport ATP-binding protein [K02006]
MM_1036: BioY protein [K03523]
cbiQ (MM_1039): Cobalt transport protein [K16785]
cbiQ (MM_1995): Cobalt transport protein [K16785]
MM_3017: ABC transporter, permease protein [K16785]
cbiQ (MM_2388): Cobalt transport protein [K16785]
cbiO (MM_1037): Cobalt transporter, ATP-binding protein [K16786; EC 7.-.-.-]
cbiO (MM_1038): Cobalt transporter, ATP-binding protein [K16787; EC 7.-.-.-]
MM_0657: Polysaccharide ABC transporter, permease protein [K09690]
MM_2215: Polysaccharide ABC transporter, permease protein [K09690]
MM_2214: Polysaccharide ABC transporter, ATP-binding protein [K09691; EC 7.5.2.14]
MM_0656: Polysaccharide ABC transporter, ATP-binding protein [K09691; EC 7.5.2.14]
MM_0091: ABC transporter permease protein [K09808]
MM_2850: ABC transporter, permease protein [K09808]
MM_2833: ABC transporter, ATP-binding protein [K09810; EC 7.6.2.-]
MM_2396: Heme exporter, protein [K02195]

This pathway is ABC transporters - Methanosarcina mazei Go1.
KEGG pathway mma02010
Class: Environmental Information Processing > Membrane transport
